One subsystem of EMBL GEMs Hydrotalea flava, a genome-scale metabolic model of Hydrotalea flava: 3 reactions and 1 gene.
The model file names no subsystems; reactions are grouped by the subsystem or pathway that their identifiers have in BiGG, VMH, KEGG or MetaCyc, so a group may be only a fragment of its pathway.

- Acetyl-CoA + H2O + 2,3,4,5-Tetrahydrodipicolinate → CoA + N-Acetyl-L-2-amino-6-oxopimelate in the cytosol. L-2,3,4,5-tetrahydrodipicolinate N2-acetyltransferase (EC 2.3.1.89), no gene assigned.
- L-Glutamate + N-Acetyl-L-2-amino-6-oxopimelate ⇌ 2-Oxoglutarate + N6-Acetyl-LL-2,6-diaminoheptanedioate in the cytosol. E N-acetyl-L,L-diaminopimelate aminotransferase (EC 2.6.1.-), encoded by WP_074420486.1.
- H2O + N6-Acetyl-LL-2,6-diaminoheptanedioate ⇌ LL-2,6-Diaminoheptanedioate + Acetate in the cytosol. N-acetyl-L,L-diaminopimelate deacetylase (EC 3.5.1.47), no gene assigned.

Subsystem: Lysine biosynthesis